Path2Models BMID000000141650: Pentose and glucuronate interconversions
Organism: Cyanothece sp. (strain PCC 8801)
4 reactions and 7 genes.
The model assigns no subsystems; reactions are grouped by the KEGG pathway of their KEGG reaction, so a group may be only a fragment of its pathway. Arrows are two-way because the pipeline did not curate directions.

1. D-Ribulose-5-phosphate 3-epimerase, EC 5.1.3.1
   D-xylulose 5-phosphate(2-) <=> D-ribulose 5-phosphate(2-)  (intracellular)
   Genes: PCC8801_1619 or MetaCyc_GHLK_380_MONOMER or MetaCyc_GHLK_1630_MONOMER

2. UDP-glucose:NAD+ 6-oxidoreductase, EC 1.1.1.22
   H2O + UDP-D-glucose(2-) + 2 NAD(+) <=> 3 H(+) + 2 NADH(2-) + UDP-alpha-D-glucuronate(3-)  (intracellular)
   Genes: PCC8801_0894 or MetaCyc_GHLK_901_MONOMER

3. 2,5-dioxopentanoate:NADP+ 5-oxidoreductase, EC 1.2.1.-, 1.2.1.26, 1.2.1.3
   H2O + NADP(+) + 2,5-dioxopentanoate <=> 2 H(+) + 2-oxoglutarate + NADPH  (intracellular)
   Genes: PCC8801_1527

4. UTP:alpha-D-glucose-1-phosphate uridylyltransferase, EC 2.7.7.9
   H(+) + diphosphate(3-) + UDP-D-glucose(2-) <=> H(+) + UTP (3-) + alpha-D-glucose 1-phosphate(2-)  (intracellular)
   Genes: MetaCyc_GHLK_484_MONOMER

Genes: PCC8801_1619, MetaCyc_GHLK_380_MONOMER, MetaCyc_GHLK_1630_MONOMER, PCC8801_0894, MetaCyc_GHLK_901_MONOMER, PCC8801_1527, MetaCyc_GHLK_484_MONOMER